coenzyme A biosynthesis I (prokaryotic) in an organism or community that the file does not name
Subsystem of L_lactis_310 (DriesClose/Validation-PaRMMoSaHN), a genome-scale metabolic model of an organism or community that the file does not name. It holds 5 reactions and 3 genes.

1. (R)-4'-Phosphopantothenate:L-cysteine ligase, EC 6.3.2.5
   CTP + L-Cysteine + 4-phosphopantothenate -> PPi + 2 H+ + CMP + (R)-4'-Phosphopantothenoyl-L-cysteine  (cytosol)
   KEGG R04231; MetaNetX MNXR103119

2. N-[(R)-4'-Phosphopantothenoyl]-L-cysteine carboxy-lyase, EC 4.1.1.36
   H+ + (R)-4'-Phosphopantothenoyl-L-cysteine -> CO2 + Phosphopantetheine  (cytosol)
   Genes: MAHDIM_03215
   KEGG R03269; MetaNetX MNXR103098

3. ATP:pantetheine-4'-phosphate adenylyltransferase, EC 2.7.7.3
   ATP + Phosphopantetheine <-> PPi + Dephospho-CoA  (cytosol)
   Genes: MAHDIM_12280
   KEGG R03035; MetaNetX MNXR95892

4. ATP:dephospho-CoA 3'-phosphotransferase, EC 2.7.1.24
   ATP + Dephospho-CoA -> H+ + ADP + CoA  (cytosol)
   Genes: MAHDIM_03745
   KEGG R00130; MetaNetX MNXR97762

5. (R)-4'-Phosphopantothenate:L-cysteine ligase, EC 6.3.2.5
   ATP + L-Cysteine + 4-phosphopantothenate -> PPi + 2 H+ + AMP + (R)-4'-Phosphopantothenoyl-L-cysteine  (cytosol)
   KEGG R04230; MetaNetX MNXR103120